A KEGG organism pathway
Organism: Streptomyces vietnamensis (Prokaryotes > Bacteria > Actinomycetota > Streptomyces)
The steps and any description are KEGG's general ones. This genome's genes are matched to them by orthology.

[Reaction sequence 1]
Step 1: Pyruvate => (S)-2-Acetolactate. (S)-2-Acetolactate + CO2 <=> 2 Pyruvate (R00226, EC 2.2.1.6). Catalysed by acetolactate synthase I/II/III large subunit: SVTN_13665, SVTN_26665; acetolactate synthase I/III small subunit: SVTN_26670.
Step 2: (S)-2-Acetolactate <=> 3-Hydroxy-3-methyl-2-oxobutanoic acid (R05071, EC 1.1.1.86). Catalysed by ketol-acid reductoisomerase: SVTN_26675.
Step 3: 3-Hydroxy-3-methyl-2-oxobutanoic acid => (R)-2,3-Dihydroxy-3-methylbutanoate. (R)-2,3-Dihydroxy-3-methylbutanoate + NADP+ <=> 3-Hydroxy-3-methyl-2-oxobutanoic acid + NADPH + H+ (R04440, EC 1.1.1.86). Catalysed by ketol-acid reductoisomerase: SVTN_26675.
- Alternative to steps 2-3: (S)-2-Acetolactate => (R)-2,3-Dihydroxy-3-methylbutanoate. (R)-2,3-Dihydroxy-3-methylbutanoate + NADP+ <=> (S)-2-Acetolactate + NADPH + H+ (R04439, EC 1.1.1.86). Catalysed by ketol-acid reductoisomerase: SVTN_26675.
Step 4: (R)-2,3-Dihydroxy-3-methylbutanoate => 3-Methyl-2-oxobutanoic acid. (R)-2,3-Dihydroxy-3-methylbutanoate <=> 3-Methyl-2-oxobutanoic acid + H2O (R04441, EC 4.2.1.9). Catalysed by dihydroxy-acid dehydratase: SVTN_16680.
Step 5: 3-Methyl-2-oxobutanoic acid <=> L-Valine. L-Valine + 2-Oxoglutarate <=> 3-Methyl-2-oxobutanoic acid + L-Glutamate (R01214, EC 2.6.1.42). Catalysed by branched-chain amino acid aminotransferase: SVTN_07095, SVTN_15840, SVTN_22075, SVTN_26755.
Step 6: New starting compound: 2-Oxobutanoate => (S)-2-Aceto-2-hydroxybutanoate. Pyruvate + 2-Oxobutanoate <=> (S)-2-Aceto-2-hydroxybutanoate + CO2 (R08648, EC 2.2.1.6). Catalysed by acetolactate synthase I/II/III large subunit: SVTN_13665, SVTN_26665; acetolactate synthase I/III small subunit: SVTN_26670.
Step 7: (S)-2-Aceto-2-hydroxybutanoate <=> (R)-3-Hydroxy-3-methyl-2-oxopentanoate (R05069, EC 1.1.1.86). Catalysed by ketol-acid reductoisomerase: SVTN_26675.
Step 8: (R)-3-Hydroxy-3-methyl-2-oxopentanoate => (R)-2,3-Dihydroxy-3-methylpentanoate. (R)-2,3-Dihydroxy-3-methylpentanoate + NADP+ <=> (R)-3-Hydroxy-3-methyl-2-oxopentanoate + NADPH + H+ (R05068, EC 1.1.1.86). Catalysed by ketol-acid reductoisomerase: SVTN_26675.
Step 9: (R)-2,3-Dihydroxy-3-methylpentanoate => (S)-3-Methyl-2-oxopentanoic acid. (R)-2,3-Dihydroxy-3-methylpentanoate <=> (S)-3-Methyl-2-oxopentanoic acid + H2O (R05070, EC 4.2.1.9). Catalysed by dihydroxy-acid dehydratase: SVTN_16680.
Step 10: (S)-3-Methyl-2-oxopentanoic acid <=> L-Isoleucine. L-Isoleucine + 2-Oxoglutarate <=> (S)-3-Methyl-2-oxopentanoic acid + L-Glutamate (R02199, EC 2.6.1.42). Catalysed by branched-chain amino acid aminotransferase: SVTN_07095, SVTN_15840, SVTN_22075, SVTN_26755.

[Reaction sequence 2]
Step 1: L-Aspartate => 4-Phospho-L-aspartate. ATP + L-Aspartate <=> ADP + 4-Phospho-L-aspartate (R00480, EC 2.7.2.4). Catalysed by aspartate kinase: SVTN_17485.
Step 2: 4-Phospho-L-aspartate => L-Aspartate 4-semialdehyde. L-Aspartate 4-semialdehyde + Orthophosphate + NADP+ <=> 4-Phospho-L-aspartate + NADPH + H+ (R02291, EC 1.2.1.11). Catalysed by aspartate-semialdehyde dehydrogenase: SVTN_13085, SVTN_17480.
Step 3: L-Aspartate 4-semialdehyde => (2S,4S)-4-Hydroxy-2,3,4,5-tetrahydrodipicolinate. L-Aspartate 4-semialdehyde + Pyruvate <=> (2S,4S)-4-Hydroxy-2,3,4,5-tetrahydrodipicolinate + H2O (R10147, EC 4.3.3.7). Catalysed by 4-hydroxy-tetrahydrodipicolinate synthase: SVTN_08050, SVTN_09185, SVTN_27690.
Step 4: (2S,4S)-4-Hydroxy-2,3,4,5-tetrahydrodipicolinate => 2,3,4,5-Tetrahydrodipicolinate. 2,3,4,5-Tetrahydrodipicolinate + NAD+ + H2O <=> (2S,4S)-4-Hydroxy-2,3,4,5-tetrahydrodipicolinate + NADH + H+ (R04198, EC 1.17.1.8). Catalysed by 4-hydroxy-tetrahydrodipicolinate reductase: SVTN_27670. Alternatively: 2,3,4,5-Tetrahydrodipicolinate + NADP+ + H2O <=> (2S,4S)-4-Hydroxy-2,3,4,5-tetrahydrodipicolinate + NADPH + H+ (R04199, EC 1.17.1.8). Catalysed by 4-hydroxy-tetrahydrodipicolinate reductase: SVTN_27670.
Step 5: 2,3,4,5-Tetrahydrodipicolinate => N-Succinyl-2-L-amino-6-oxoheptanedioate. Succinyl-CoA + 2,3,4,5-Tetrahydrodipicolinate + H2O <=> CoA + N-Succinyl-2-L-amino-6-oxoheptanedioate (R04365, EC 2.3.1.117). Catalysed by 2,3,4,5-tetrahydropyridine-2,6-dicarboxylate N-succinyltransferase: SVTN_09190.
Step 6: N-Succinyl-2-L-amino-6-oxoheptanedioate => N-Succinyl-LL-2,6-diaminoheptanedioate. N-Succinyl-LL-2,6-diaminoheptanedioate + 2-Oxoglutarate <=> N-Succinyl-2-L-amino-6-oxoheptanedioate + L-Glutamate (R04475, EC 2.6.1.17). Catalysed by acetylornithine/N-succinyldiaminopimelate aminotransferase: SVTN_07270; N-succinyldiaminopimelate aminotransferase: SVTN_17735.
Step 7: N-Succinyl-LL-2,6-diaminoheptanedioate => LL-2,6-Diaminoheptanedioate. N-Succinyl-LL-2,6-diaminoheptanedioate + H2O <=> Succinate + LL-2,6-Diaminoheptanedioate (R02734, EC 3.5.1.18). Catalysed by succinyl-diaminopimelate desuccinylase: SVTN_24870.
Step 8: LL-2,6-Diaminoheptanedioate <=> meso-2,6-Diaminoheptanedioate (R02735, EC 5.1.1.7). Catalysed by diaminopimelate epimerase: SVTN_28000.
Step 9: meso-2,6-Diaminoheptanedioate => L-Lysine. meso-2,6-Diaminoheptanedioate <=> L-Lysine + CO2 (R00451, EC 4.1.1.20). Catalysed by diaminopimelate decarboxylase: SVTN_15000, SVTN_25800.

[Reaction sequence 3]
Step 1: 5-Phospho-alpha-D-ribose 1-diphosphate => 1-(5-Phospho-D-ribosyl)-ATP. 1-(5-Phospho-D-ribosyl)-ATP + Diphosphate <=> ATP + 5-Phospho-alpha-D-ribose 1-diphosphate (R01071, EC 2.4.2.17). Catalysed by ATP phosphoribosyltransferase: SVTN_06595.
Step 2: 1-(5-Phospho-D-ribosyl)-ATP => Phosphoribosyl-AMP. 1-(5-Phospho-D-ribosyl)-ATP + H2O <=> Phosphoribosyl-AMP + Diphosphate (R04035, EC 3.6.1.31). Catalysed by phosphoribosyl-ATP pyrophosphohydrolase: hisE (SVTN_06600).
Step 3: Phosphoribosyl-AMP => 5-(5-Phospho-D-ribosylaminoformimino)-1-(5-phosphoribosyl)-imidazole-4-carboxamide. Phosphoribosyl-AMP + H2O <=> 5-(5-Phospho-D-ribosylaminoformimino)-1-(5-phosphoribosyl)-imidazole-4-carboxamide (R04037, EC 3.5.4.19). Catalysed by phosphoribosyl-AMP cyclohydrolase: SVTN_09910.
Step 4: 5-(5-Phospho-D-ribosylaminoformimino)-1-(5-phosphoribosyl)-imidazole-4-carboxamide <=> N-(5'-Phospho-D-1'-ribulosylformimino)-5-amino-1-(5''-phospho-D-ribosyl)-4-imidazolecarboxamide (R04640, EC 5.3.1.16). Catalysed by phosphoribosyl isomerase A: SVTN_09940.
Step 5: N-(5'-Phospho-D-1'-ribulosylformimino)-5-amino-1-(5''-phospho-D-ribosyl)-4-imidazolecarboxamide => D-erythro-1-(Imidazol-4-yl)glycerol 3-phosphate. N-(5'-Phospho-D-1'-ribulosylformimino)-5-amino-1-(5''-phospho-D-ribosyl)-4-imidazolecarboxamide + L-Glutamine <=> D-erythro-1-(Imidazol-4-yl)glycerol 3-phosphate + 1-(5'-Phosphoribosyl)-5-amino-4-imidazolecarboxamide + L-Glutamate (R04558, EC 4.3.2.10). Catalysed by imidazole glycerol-phosphate synthase subunit HisF: SVTN_09930; imidazole glycerol-phosphate synthase subunit HisH: SVTN_09945.
Step 6: D-erythro-1-(Imidazol-4-yl)glycerol 3-phosphate => 3-(Imidazol-4-yl)-2-oxopropyl phosphate. D-erythro-1-(Imidazol-4-yl)glycerol 3-phosphate <=> 3-(Imidazol-4-yl)-2-oxopropyl phosphate + H2O (R03457, EC 4.2.1.19). Catalysed by imidazoleglycerol-phosphate dehydratase: SVTN_09955.
Step 7: 3-(Imidazol-4-yl)-2-oxopropyl phosphate => L-Histidinol phosphate. L-Histidinol phosphate + 2-Oxoglutarate <=> 3-(Imidazol-4-yl)-2-oxopropyl phosphate + L-Glutamate (R03243, EC 2.6.1.9). Catalysed by histidinol-phosphate aminotransferase: SVTN_08970, SVTN_09960, SVTN_19220.
Step 8: L-Histidinol phosphate => L-Histidinol. L-Histidinol phosphate + H2O <=> L-Histidinol + Orthophosphate (R03013, EC 3.1.3.15). Catalysed by histidinol-phosphatase: SVTN_25245.
Step 9: L-Histidinol => L-Histidinal. L-Histidinol + NAD+ <=> L-Histidinal + NADH + H+ (R03012, EC 1.1.1.23). Catalysed by histidinol dehydrogenase: SVTN_09965.
Step 10: L-Histidinal => L-Histidine. L-Histidinal + H2O + NAD+ <=> L-Histidine + NADH + H+ (R01163, EC 1.1.1.23). Catalysed by histidinol dehydrogenase: SVTN_09965.

[Reaction sequence 4]
Step 1: Glycerone phosphate <=> D-Glyceraldehyde 3-phosphate. D-Glyceraldehyde 3-phosphate <=> Glycerone phosphate (R01015, EC 5.3.1.1). Catalysed by triosephosphate isomerase (TIM): SVTN_09345.
Step 2: D-Glyceraldehyde 3-phosphate <=> 3-Phospho-D-glyceroyl phosphate. D-Glyceraldehyde 3-phosphate + Orthophosphate + NAD+ <=> 3-Phospho-D-glyceroyl phosphate + NADH + H+ (R01061, EC 1.2.1.12). Catalysed by glyceraldehyde 3-phosphate dehydrogenase (phosphorylating): SVTN_04145, SVTN_09355, SVTN_38405.
Step 3: 3-Phospho-D-glyceroyl phosphate <=> 3-Phospho-D-glycerate. ATP + 3-Phospho-D-glycerate <=> ADP + 3-Phospho-D-glyceroyl phosphate (R01512, EC 2.7.2.3). Catalysed by phosphoglycerate kinase: pgk (SVTN_09350).
Step 4: 3-Phospho-D-glycerate <=> 2-Phospho-D-glycerate. 2-Phospho-D-glycerate <=> 3-Phospho-D-glycerate (R01518, EC 5.4.2.11). Catalysed by 2,3-bisphosphoglycerate-dependent phosphoglycerate mutase: SVTN_20675.
Step 5: 2-Phospho-D-glycerate <=> Phosphoenolpyruvate. 2-Phospho-D-glycerate <=> Phosphoenolpyruvate + H2O (R00658, EC 4.2.1.11). Catalysed by enolase 1/2/3: eno (SVTN_15115), eno (SVTN_35730).
Step 6: Phosphoenolpyruvate => Pyruvate. ATP + Pyruvate <=> ADP + Phosphoenolpyruvate (R00200, EC 2.7.1.40). Catalysed by pyruvate kinase: SVTN_09665, SVTN_26135.

[Reaction sequence 5]
Step 1: L-Aspartate => 4-Phospho-L-aspartate. Reaction R00480 (SVTN_17485), as in step 1 of reaction sequence 2.
Step 2: 4-Phospho-L-aspartate => L-Aspartate 4-semialdehyde. Reaction R02291 (SVTN_13085, SVTN_17480), as in step 2 of reaction sequence 2.
Step 3: L-Aspartate 4-semialdehyde => L-Homoserine. L-Homoserine + NAD+ <=> L-Aspartate 4-semialdehyde + NADH + H+ (R01773, EC 1.1.1.3). Catalysed by homoserine dehydrogenase: SVTN_25805. Alternatively: L-Homoserine + NADP+ <=> L-Aspartate 4-semialdehyde + NADPH + H+ (R01775, EC 1.1.1.3). Catalysed by homoserine dehydrogenase: SVTN_25805.
Step 4: L-Homoserine => O-Phospho-L-homoserine. ATP + L-Homoserine <=> ADP + O-Phospho-L-homoserine (R01771, EC 2.7.1.39). Catalysed by homoserine kinase: SVTN_25815.
Step 5: O-Phospho-L-homoserine => L-Threonine. O-Phospho-L-homoserine + H2O <=> L-Threonine + Orthophosphate (R01466, EC 4.2.3.1). Catalysed by threonine synthase: SVTN_20980, SVTN_24640, SVTN_25810.

[Reaction sequence 6]
Step 1: D-Fructose 6-phosphate + D-Glyceraldehyde 3-phosphate <=> D-Erythrose 4-phosphate + D-Xylulose 5-phosphate (R01067, EC 2.2.1.1). Catalysed by transketolase: SVTN_09285, SVTN_32565.
Step 2: D-Erythrose 4-phosphate + D-Fructose 6-phosphate <=> Sedoheptulose 7-phosphate + D-Glyceraldehyde 3-phosphate. Sedoheptulose 7-phosphate + D-Glyceraldehyde 3-phosphate <=> D-Erythrose 4-phosphate + D-Fructose 6-phosphate (R08575, EC 2.2.1.2). Catalysed by transaldolase: SVTN_09290.
Step 3: Sedoheptulose 7-phosphate + D-Glyceraldehyde 3-phosphate <=> D-Ribose 5-phosphate + D-Xylulose 5-phosphate (R01641, EC 2.2.1.1). Catalysed by transketolase: SVTN_09285, SVTN_32565.
Step 4: D-Xylulose 5-phosphate <=> D-Ribulose 5-phosphate. D-Ribulose 5-phosphate <=> D-Xylulose 5-phosphate (R01529, EC 5.1.3.1). Catalysed by ribulose-phosphate 3-epimerase: SVTN_06710.
Step 5: D-Ribulose 5-phosphate <=> D-Ribose 5-phosphate. D-Ribose 5-phosphate <=> D-Ribulose 5-phosphate (R01056, EC 5.3.1.6). Catalysed by ribose 5-phosphate isomerase B: SVTN_13005.

[Reaction sequence 7]
Step 1: 3-Phospho-D-glycerate <=> 3-Phosphonooxypyruvate. 3-Phospho-D-glycerate + NAD+ <=> 3-Phosphonooxypyruvate + NADH + H+ (R01513, EC 1.1.1.95). Catalysed by D-3-phosphoglycerate dehydrogenase / 2-oxoglutarate reductase: SVTN_26680.
Step 2: 3-Phosphonooxypyruvate <=> O-Phospho-L-serine. O-Phospho-L-serine + 2-Oxoglutarate <=> 3-Phosphonooxypyruvate + L-Glutamate (R04173, EC 2.6.1.52). Catalysed by phosphoserine aminotransferase: SVTN_21630.
Step 3: O-Phospho-L-serine => L-Serine. O-Phospho-L-serine + H2O <=> L-Serine + Orthophosphate (R00582, EC 3.1.3.3). Catalysed by phosphoserine phosphatase: SVTN_08695, SVTN_19145.

[Reaction sequence 8]
Step 1: Oxaloacetate + Acetyl-CoA => Citrate. Citrate + CoA <=> Acetyl-CoA + H2O + Oxaloacetate (R00351, EC 2.3.3.1). Catalysed by citrate synthase: SVTN_13570, SVTN_21825.
Step 2: Citrate => Isocitrate. Citrate <=> cis-Aconitate + H2O (R01325, EC 4.2.1.3). Catalysed by aconitate hydratase: acnA (SVTN_29095). Then: Isocitrate <=> cis-Aconitate + H2O (R01900, EC 4.2.1.3). Catalysed by aconitate hydratase: acnA. Alternatively: Citrate <=> Isocitrate (R01324, EC 4.2.1.3). Catalysed by aconitate hydratase: acnA.
Step 3: Isocitrate => 2-Oxoglutarate. Isocitrate + NADP+ <=> Oxalosuccinate + NADPH + H+ (R01899, EC 1.1.1.42). Catalysed by isocitrate dehydrogenase: SVTN_04075. Then: Oxalosuccinate <=> 2-Oxoglutarate + CO2 (R00268, EC 1.1.1.42). Catalysed by isocitrate dehydrogenase: SVTN_04075. Alternatively: Isocitrate + NADP+ <=> 2-Oxoglutarate + CO2 + NADPH + H+ (R00267, EC 1.1.1.42). Catalysed by isocitrate dehydrogenase: SVTN_04075.

[Reaction sequence 9]
Step 1: L-Glutamate => L-Glutamyl 5-phosphate. ATP + L-Glutamate <=> ADP + L-Glutamyl 5-phosphate (R00239, EC 2.7.2.11). Catalysed by glutamate 5-kinase: SVTN_12805.
Step 2: L-Glutamyl 5-phosphate => L-Glutamate 5-semialdehyde. L-Glutamate 5-semialdehyde + Orthophosphate + NADP+ <=> L-Glutamyl 5-phosphate + NADPH + H+ (R03313, EC 1.2.1.41). Catalysed by glutamate-5-semialdehyde dehydrogenase: SVTN_12795.
Step 3: L-Glutamate 5-semialdehyde => (S)-1-Pyrroline-5-carboxylate. L-Glutamate 5-semialdehyde <=> (S)-1-Pyrroline-5-carboxylate + H2O (R03314). Non-enzymatic.
Step 4: (S)-1-Pyrroline-5-carboxylate => L-Proline. L-Proline + NADP+ <=> (S)-1-Pyrroline-5-carboxylate + NADPH + H+ (R01251, EC 1.5.1.2). Catalysed by pyrroline-5-carboxylate reductase: SVTN_16645.

[Reaction sequence 10]
Step 1: Carbamoyl phosphate + L-Ornithine => L-Citrulline. Carbamoyl phosphate + L-Ornithine <=> Orthophosphate + L-Citrulline (R01398, EC 2.1.3.3). Catalysed by ornithine carbamoyltransferase: SVTN_29000.
Step 2: L-Citrulline + L-Aspartate => N-(L-Arginino)succinate. ATP + L-Citrulline + L-Aspartate <=> AMP + Diphosphate + N-(L-Arginino)succinate (R01954, EC 6.3.4.5). Catalysed by argininosuccinate synthase: SVTN_07300.
Step 3: N-(L-Arginino)succinate => L-Arginine + Fumarate. N-(L-Arginino)succinate <=> Fumarate + L-Arginine (R01086, EC 4.3.2.1). Catalysed by argininosuccinate lyase: SVTN_07245.

[Reaction sequence 11]
Step 1: L-Serine + L-Homocysteine => L-Cystathionine. L-Serine + L-Homocysteine <=> L-Cystathionine + H2O (R01290, EC 4.2.1.22). Catalysed by cystathionine beta-synthase: SVTN_15040.
Step 2: L-Cystathionine => L-Cysteine. L-Cystathionine + H2O <=> L-Cysteine + Ammonia + 2-Oxobutanoate (R01001, EC 4.4.1.1). Catalysed by cystathionine gamma-lyase: SVTN_19165.

[Reaction sequence 12 (genes listed for only part of it)]
Step 1: L-Aspartate => 4-Phospho-L-aspartate. Reaction R00480 (SVTN_17485), as in step 1 of reaction sequence 2.
Step 2: 4-Phospho-L-aspartate => L-Aspartate 4-semialdehyde. Reaction R02291 (SVTN_13085, SVTN_17480), as in step 2 of reaction sequence 2.
Step 3: L-Aspartate 4-semialdehyde => L-Homoserine. Reaction R01773 (SVTN_25805), as in step 3 of reaction sequence 5. Alternatively: Reaction R01775 (SVTN_25805), as in step 3 of reaction sequence 5.
Step 4: L-Homoserine => O-Succinyl-L-homoserine. Reaction R01777. No gene is listed for this step.
Step 5: O-Succinyl-L-homoserine => L-Cystathionine. O-Succinyl-L-homoserine + L-Cysteine <=> L-Cystathionine + Succinate (R03260, EC 2.5.1.48). Catalysed by cystathionine gamma-synthase: SVTN_23970.
Step 6: From the product of step 3: L-Homoserine => O-Phospho-L-homoserine. Reaction R01771 (SVTN_25815), as in step 4 of reaction sequence 5.
Step 7: O-Phospho-L-homoserine => L-Cystathionine. Reaction R13363. No gene is listed for this step.
Step 8: L-Cystathionine => L-Homocysteine. L-Cystathionine + H2O <=> L-Homocysteine + Ammonia + Pyruvate (R01286, EC 4.4.1.13). Catalysed by cysteine-S-conjugate beta-lyase: SVTN_17680.
Step 9: L-Homocysteine => L-Methionine. 5-Methyltetrahydrofolate + L-Homocysteine <=> Tetrahydrofolate + L-Methionine (R00946, EC 2.1.1.13). Catalysed by 5-methyltetrahydrofolate--homocysteine methyltransferase: SVTN_03345, SVTN_07715, SVTN_21135.

[Reaction sequence 13 (genes listed for only part of it)]
Step 1: Phosphoenolpyruvate + D-Erythrose 4-phosphate => 2-Dehydro-3-deoxy-D-arabino-heptonate 7-phosphate. Phosphoenolpyruvate + D-Erythrose 4-phosphate + H2O <=> 2-Dehydro-3-deoxy-D-arabino-heptonate 7-phosphate + Orthophosphate (R01826, EC 2.5.1.54). Catalysed by 3-deoxy-7-phosphoheptulonate synthase: SVTN_10285.
Step 2: 2-Dehydro-3-deoxy-D-arabino-heptonate 7-phosphate => 3-Dehydroquinate. 2-Dehydro-3-deoxy-D-arabino-heptonate 7-phosphate <=> 3-Dehydroquinate + Orthophosphate (R03083, EC 4.2.3.4). Catalysed by 3-dehydroquinate synthase: SVTN_06830.
Step 3: 3-Dehydroquinate => 3-Dehydroshikimate. 3-Dehydroquinate <=> 3-Dehydroshikimate + H2O (R03084, EC 4.2.1.10). Catalysed by 3-dehydroquinate dehydratase II: SVTN_06825, SVTN_37115.
Step 4: 3-Dehydroshikimate => Shikimate. Reaction R02413. No gene is listed for this step.
Step 5: Shikimate => Shikimate 3-phosphate. ATP + Shikimate <=> ADP + Shikimate 3-phosphate (R02412, EC 2.7.1.71). Catalysed by shikimate kinase: SVTN_06835.
Step 6: Shikimate 3-phosphate => 5-O-(1-Carboxyvinyl)-3-phosphoshikimate. Phosphoenolpyruvate + Shikimate 3-phosphate <=> Orthophosphate + 5-O-(1-Carboxyvinyl)-3-phosphoshikimate (R03460, EC 2.5.1.19). Catalysed by 3-phosphoshikimate 1-carboxyvinyltransferase: SVTN_25260, SVTN_27480.
Step 7: 5-O-(1-Carboxyvinyl)-3-phosphoshikimate => Chorismate. 5-O-(1-Carboxyvinyl)-3-phosphoshikimate <=> Chorismate + Orthophosphate (R01714, EC 4.2.3.5). Catalysed by chorismate synthase: SVTN_06840.

[Reaction sequence 14]
Step 1: Chorismate => Anthranilate. Chorismate + Ammonia <=> Anthranilate + Pyruvate + H2O (R00985, EC 4.1.3.27). Catalysed by anthranilate synthase component I: SVTN_09905. Alternatively: Chorismate + L-Glutamine <=> Anthranilate + Pyruvate + L-Glutamate (R00986, EC 4.1.3.27). Catalysed by anthranilate synthase component I: SVTN_09905.
Step 2: Anthranilate => N-(5-Phospho-D-ribosyl)anthranilate. N-(5-Phospho-D-ribosyl)anthranilate + Diphosphate <=> Anthranilate + 5-Phospho-alpha-D-ribose 1-diphosphate (R01073, EC 2.4.2.18). Catalysed by anthranilate phosphoribosyltransferase: SVTN_10415.
Step 3: N-(5-Phospho-D-ribosyl)anthranilate <=> 1-(2-Carboxyphenylamino)-1-deoxy-D-ribulose 5-phosphate (R03509, EC 5.3.1.24). Catalysed by phosphoribosylanthranilate isomerase: SVTN_01400; phosphoribosyl isomerase A: SVTN_09940.
Step 4: 1-(2-Carboxyphenylamino)-1-deoxy-D-ribulose 5-phosphate => Indoleglycerol phosphate. 1-(2-Carboxyphenylamino)-1-deoxy-D-ribulose 5-phosphate <=> Indoleglycerol phosphate + CO2 + H2O (R03508, EC 4.1.1.48). Catalysed by indole-3-glycerol phosphate synthase: SVTN_09885.
Step 5: Indoleglycerol phosphate => L-Tryptophan. L-Serine + Indoleglycerol phosphate <=> L-Tryptophan + D-Glyceraldehyde 3-phosphate + H2O (R02722, EC 4.2.1.20). Catalysed by tryptophan synthase alpha chain: SVTN_09870; tryptophan synthase beta chain: SVTN_09875.

[Reaction sequence 15 (genes listed for only part of it)]
Step 1: L-Glutamate => N-Acetyl-L-glutamate. Acetyl-CoA + L-Glutamate <=> CoA + N-Acetyl-L-glutamate (R00259, EC 2.3.1.1). Catalysed by amino-acid N-acetyltransferase: SVTN_16790; glutamate N-acetyltransferase / amino-acid N-acetyltransferase: SVTN_07280; N-acetylglutamate synthase: SVTN_24845.
Step 2: N-Acetyl-L-glutamate => N-Acetyl-L-glutamate 5-phosphate. Reaction R02649. No gene is listed for this step.
Step 3: N-Acetyl-L-glutamate 5-phosphate => N-Acetyl-L-glutamate 5-semialdehyde. N-Acetyl-L-glutamate 5-semialdehyde + Orthophosphate + NADP+ <=> N-Acetyl-L-glutamate 5-phosphate + NADPH + H+ (R03443, EC 1.2.1.38). Catalysed by N-acetyl-gamma-glutamyl-phosphate reductase: SVTN_07285.
Step 4: N-Acetyl-L-glutamate 5-semialdehyde => N-Acetylornithine. N-Acetylornithine + 2-Oxoglutarate <=> N-Acetyl-L-glutamate 5-semialdehyde + L-Glutamate (R02283, EC 2.6.1.11). Catalysed by acetylornithine/N-succinyldiaminopimelate aminotransferase: SVTN_07270.
Step 5: N-Acetylornithine + Carbamoyl phosphate => N-Acetyl-L-citrulline. Reaction R07245. No gene is listed for this step.
Step 6: N-Acetyl-L-citrulline => L-Citrulline. Reaction R09107. No gene is listed for this step.
Step 7: L-Citrulline + L-Aspartate => N-(L-Arginino)succinate. Reaction R01954 (SVTN_07300), as in step 2 of reaction sequence 10.
Step 8: N-(L-Arginino)succinate => L-Arginine + Fumarate. Reaction R01086 (SVTN_07245), as in step 3 of reaction sequence 10.

[Reaction sequence 16]
Step 1: Chorismate <=> Prephenate (R01715, EC 5.4.99.5). Catalysed by chorismate mutase: SVTN_09715; chorismate mutase: SVTN_23250; chorismate mutase: SVTN_08415.
Step 2: Prephenate => Phenylpyruvate. Prephenate <=> Phenylpyruvate + H2O + CO2 (R01373, EC 4.2.1.51). Catalysed by prephenate dehydratase: SVTN_19380.
Step 3: Phenylpyruvate => L-Phenylalanine. L-Phenylalanine + 2-Oxoglutarate <=> Phenylpyruvate + L-Glutamate (R00694, EC 2.6.1.1, 2.6.1.9). Catalysed by aspartate aminotransferase: SVTN_22610; aspartate aminotransferase: SVTN_36360; histidinol-phosphate aminotransferase: SVTN_08970, SVTN_09960, SVTN_19220.

[Reaction sequence 17]
Step 1: Chorismate => Prephenate. Reaction R01715 (SVTN_09715, SVTN_23250, SVTN_08415), as in step 1 of reaction sequence 16.
Step 2: Prephenate => 3-(4-Hydroxyphenyl)pyruvate. Prephenate + NAD+ <=> 3-(4-Hydroxyphenyl)pyruvate + CO2 + NADH + H+ (R01728, EC 1.3.1.12). Catalysed by prephenate dehydrogenase: SVTN_08410, SVTN_32270.
Step 3: 3-(4-Hydroxyphenyl)pyruvate => L-Tyrosine. L-Tyrosine + 2-Oxoglutarate <=> 3-(4-Hydroxyphenyl)pyruvate + L-Glutamate (R00734, EC 2.6.1.1, 2.6.1.9). Catalysed by aspartate aminotransferase: SVTN_22610; aspartate aminotransferase: SVTN_36360; histidinol-phosphate aminotransferase: SVTN_08970, SVTN_09960, SVTN_19220.

[Reaction sequence 18 (genes listed for only part of it)]
Step 1: Pyruvate => (R)-2-Methylmalate. Reaction R07399. No gene is listed for this step.
Step 2: (R)-2-Methylmalate => 2-Methylmaleate. (R)-2-Methylmalate <=> 2-Methylmaleate + H2O (R03896, EC 4.2.1.35). Catalysed by 3-isopropylmalate/(R)-2-methylmalate dehydratase large subunit: SVTN_26965; 3-isopropylmalate/(R)-2-methylmalate dehydratase small subunit: SVTN_26970.
Step 3: 2-Methylmaleate => D-erythro-3-Methylmalate. 2-Methylmaleate + H2O <=> D-erythro-3-Methylmalate (R03898, EC 4.2.1.35). Catalysed by 3-isopropylmalate/(R)-2-methylmalate dehydratase large subunit: SVTN_26965; 3-isopropylmalate/(R)-2-methylmalate dehydratase small subunit: SVTN_26970.
Step 4: D-erythro-3-Methylmalate => 2-Oxobutanoate. 2-Oxobutanoate + CO2 + NADH + H+ <=> D-erythro-3-Methylmalate + NAD+ (R00994, EC 1.1.1.85). Catalysed by 3-isopropylmalate dehydrogenase: SVTN_26750.

[Reaction sequence 19 (genes listed for only part of it)]
Step 1: D-Ribulose 5-phosphate + Formaldehyde <=> D-arabino-Hex-3-ulose 6-phosphate. Reaction R05338. No gene is listed for this step.
Step 2: D-arabino-Hex-3-ulose 6-phosphate <=> D-Fructose 6-phosphate. Reaction R05339. No gene is listed for this step.
Step 3: D-Fructose 6-phosphate <=> D-Fructose 1,6-bisphosphate. ATP + D-Fructose 6-phosphate <=> ADP + D-Fructose 1,6-bisphosphate (R00756, EC 2.7.1.11). Catalysed by ATP-dependent phosphofructokinase / diphosphate-dependent phosphofructokinase: SVTN_05520, SVTN_26150.
Step 4: D-Fructose 1,6-bisphosphate <=> D-Glyceraldehyde 3-phosphate. D-Fructose 1,6-bisphosphate <=> Glycerone phosphate + D-Glyceraldehyde 3-phosphate (R01068, EC 4.1.2.13). Catalysed by fructose-bisphosphate aldolase, class II: SVTN_17685, SVTN_38360.

[Further reactions]
- L-Threonine => 2-Oxobutanoate. L-Threonine <=> 2-Oxobutanoate + Ammonia (R00996, EC 4.3.1.19). Catalysed by threonine dehydratase: SVTN_23990, SVTN_38375.
- L-Methionine => S-Adenosyl-L-methionine. Orthophosphate + Diphosphate + S-Adenosyl-L-methionine <=> ATP + L-Methionine + H2O (R00177, EC 2.5.1.6). Catalysed by S-adenosylmethionine synthetase: SVTN_03355, SVTN_06735, SVTN_21125.
- S-Adenosyl-L-homocysteine => S-Ribosyl-L-homocysteine. S-Adenosyl-L-homocysteine + H2O <=> S-Ribosyl-L-homocysteine + Adenine (R00194, EC 3.2.2.9). Catalysed by adenosylhomocysteine nucleosidase: SVTN_38220.
- N-Acetylornithine => L-Ornithine. N-Acetylornithine + L-Glutamate <=> L-Ornithine + N-Acetyl-L-glutamate (R02282, EC 2.3.1.35). Catalysed by glutamate N-acetyltransferase / amino-acid N-acetyltransferase: SVTN_07280.
- L-Arginine => L-Ornithine + Urea. L-Arginine + H2O <=> L-Ornithine + Urea (R00551, EC 3.5.3.1). Catalysed by arginase: SVTN_29040.
- L-Arogenate => L-Phenylalanine. L-Arogenate <=> L-Phenylalanine + H2O + CO2 (R00691, EC 4.2.1.51). Catalysed by prephenate dehydratase: SVTN_19380.
- O-Acetyl-L-serine + Hydrogen sulfide => L-Cysteine. O-Acetyl-L-serine + Hydrogen sulfide <=> L-Cysteine + Acetate (R00897, EC 2.5.1.47). Catalysed by cysteine synthase: SVTN_04780.
- D-Ribose 5-phosphate => 5-Phospho-alpha-D-ribose 1-diphosphate. ATP + D-Ribose 5-phosphate <=> AMP + 5-Phospho-alpha-D-ribose 1-diphosphate (R01049, EC 2.7.6.1). Catalysed by ribose-phosphate pyrophosphokinase: SVTN_15445.
- L-Aspartate 4-semialdehyde => L-2,4-Diaminobutanoate. L-Glutamate + L-Aspartate 4-semialdehyde <=> 2-Oxoglutarate + L-2,4-Diaminobutanoate (R06977, EC 2.6.1.76). Catalysed by diaminobutyrate-2-oxoglutarate transaminase: SVTN_02530, SVTN_28030.
- 3-Methyl-2-oxobutanoic acid => alpha-Isopropylmalate. alpha-Isopropylmalate + CoA <=> Acetyl-CoA + 3-Methyl-2-oxobutanoic acid + H2O (R01213, EC 2.3.3.13). Catalysed by 2-isopropylmalate synthase: SVTN_02670, SVTN_12500, SVTN_26790.
- alpha-Isopropylmalate => (2R,3S)-3-Isopropylmalate. (2R,3S)-3-Isopropylmalate <=> alpha-Isopropylmalate (R10170, EC 4.2.1.33). Catalysed by 3-isopropylmalate/(R)-2-methylmalate dehydratase large subunit: SVTN_26965; 3-isopropylmalate/(R)-2-methylmalate dehydratase small subunit: SVTN_26970.
- (2R,3S)-3-Isopropylmalate => 4-Methyl-2-oxopentanoate. (2R,3S)-3-Isopropylmalate + NAD+ <=> 4-Methyl-2-oxopentanoate + CO2 + NADH + H+ (R10052, EC 1.1.1.85). Catalysed by 3-isopropylmalate dehydrogenase: SVTN_26750.
- L-Aspartate <=> Oxaloacetate. L-Aspartate + 2-Oxoglutarate <=> Oxaloacetate + L-Glutamate (R00355, EC 2.6.1.1). Catalysed by aspartate aminotransferase: SVTN_22610; aspartate aminotransferase: SVTN_36360.
- L-Aspartate => L-Alanine. L-Aspartate <=> L-Alanine + CO2 (R00397, EC 4.1.1.12). Catalysed by aspartate 4-decarboxylase: SVTN_13840.
- L-Aspartate => L-Asparagine. ATP + L-Aspartate + L-Glutamine + H2O <=> AMP + Diphosphate + L-Asparagine + L-Glutamate (R00578, EC 6.3.5.4). Catalysed by asparagine synthase (glutamine-hydrolysing): SVTN_21320, SVTN_36080.
- L-Glutamate => L-Glutamine. ATP + L-Glutamate + Ammonia <=> ADP + Orthophosphate + L-Glutamine (R00253, EC 6.3.1.2). Catalysed by glutamine synthetase: SVTN_07480, SVTN_10700, SVTN_10760, SVTN_10955, SVTN_37415.
- L-Glutamine => L-Glutamate. 2 L-Glutamate + NADP+ <=> L-Glutamine + 2-Oxoglutarate + NADPH + H+ (R00114, EC 1.4.1.13). Catalysed by glutamate synthase (NADPH) large chain: SVTN_09815; glutamate synthase (NADPH) small chain: gltD (SVTN_09810).
- L-Threonine <=> Glycine. L-Threonine <=> Glycine + Acetaldehyde (R00751, EC 4.1.2.48). Catalysed by threonine aldolase: SVTN_04985.
- Glycine <=> L-Serine. 5,10-Methylenetetrahydrofolate + Glycine + H2O <=> Tetrahydrofolate + L-Serine (R00945, EC 2.1.2.1). Catalysed by glycine hydroxymethyltransferase: glyA (SVTN_23445), SVTN_25855, SVTN_26480, SVTN_37035.
- L-Serine => Pyruvate. L-Serine <=> Pyruvate + Ammonia (R00220, EC 4.3.1.17, 4.3.1.19). Catalysed by L-serine dehydratase: SVTN_26475, SVTN_37060; threonine dehydratase: SVTN_23990, SVTN_38375.
- 2-Oxoglutarate <=> L-Glutamate. L-Alanine + 2-Oxoglutarate <=> Pyruvate + L-Glutamate (R00258, EC 2.6.1.2). Catalysed by alanine-synthesizing transaminase: SVTN_09520, SVTN_24245.
- (S)-1-Pyrroline-5-carboxylate => L-Proline. L-Proline + NAD+ <=> (S)-1-Pyrroline-5-carboxylate + NADH + H+ (R01248, EC 1.5.1.2). Catalysed by pyrroline-5-carboxylate reductase: SVTN_16645.
- O-Phospho-L-serine => L-Cysteine. O-Phospho-L-serine + Hydrogen sulfide <=> L-Cysteine + Orthophosphate (R07274, EC 2.5.1.47). Catalysed by cysteine synthase: SVTN_04780.
- L-Histidinol => L-Histidine. L-Histidinol + 2 NAD+ + H2O <=> L-Histidine + 2 NADH + 2 H+ (R01158, EC 1.1.1.23). Catalysed by histidinol dehydrogenase: SVTN_09965.
- L-Leucine <=> 4-Methyl-2-oxopentanoate. L-Leucine + 2-Oxoglutarate <=> 4-Methyl-2-oxopentanoate + L-Glutamate (R01090, EC 2.6.1.42). Catalysed by branched-chain amino acid aminotransferase: SVTN_07095, SVTN_15840, SVTN_22075, SVTN_26755.

The pathway described above: Biosynthesis of amino acids - Streptomyces vietnamensis
KEGG pathway svt01230
Class: Pathway map

This map presents a modular architecture of the biosynthesis pathways of twenty amino acids, which may be viewed as consisting of the core part and its extensions. The core part is the KEGG module for conversion of three-carbon compounds from glyceraldehyde-3P to pyruvate, together with the pathways around serine and glycine. This KEGG module is the most conserved one in the KEGG MODULE database and is found in almost all the completely sequenced genomes. The extensions are the pathways containing the reaction modules RM001, RM033, RM032, and RM002 for biosynthesis of branched-chain amino acids (left) and basic amino acids (bottom), and the pathways for biosynthesis of histidine and aromatic amino acids (top right). It is interesting to note that the so-called essential amino acids that cannot be synthesized in human and other organisms generally appear in these extensions. Furthermore, the bottom extension of basic amino acids appears to be most divergent containing multiple pathways for lysine biosynthesis and multiple gene sets for arginine biosynthesis.

[Modules complete in this genome]
- Valine/isoleucine biosynthesis, pyruvate => valine / 2-oxobutanoate => isoleucine (M00019)
- Serine biosynthesis, glycerate-3P => serine (M00020)
- Histidine biosynthesis, PRPP => histidine (M00026)
- Ectoine biosynthesis, aspartate => ectoine (M00033)
- Cysteine biosynthesis, homocysteine + serine => cysteine (M00338)
- Citrate cycle, first carbon oxidation, oxaloacetate => 2-oxoglutarate (M00010)
- Glycolysis, core module involving three-carbon compounds (M00002)
- PRPP biosynthesis, ribose-5P => PRPP (M00005)
- Pentose phosphate pathway, non-oxidative phase, fructose-6P => ribose-5P (M00007)
- Proline biosynthesis, glutamate => proline (M00015)
- Lysine biosynthesis, succinyl-DAP pathway, aspartate => lysine (M00016)
- Threonine biosynthesis, aspartate => homoserine => threonine (M00018)
- Isoleucine biosynthesis, threonine => 2-oxobutanoate => isoleucine (M00570)
- Leucine biosynthesis, 2-oxoisovalerate => 2-oxoisocaproate (M00432)
- Arginine biosynthesis, ornithine => arginine (M00844)
